2026097.4 (emmamglass/bacterialvaginosis_interactions): Nicotinate and nicotinamide metabolism
Organism: Bifidobacteriaceae bacterium VN002
10 reactions and 14 genes.
The model file names no subsystems; reactions are grouped by the subsystem or pathway that their identifiers have in BiGG, VMH, KEGG or MetaCyc, so a group may be only a fragment of its pathway.
Identifiers like gvg:HMPREF0421_20869 are KEGG genes, often of other species, which seem to stand in for this genome's matching genes.

1. Nicotinamide-D-ribonucleotide amidohydrolase (rxn01669_c), EC 3.5.1.42
   Nicotinamide ribonucleotide + H2O <-> NH3 + Nicotinate ribonucleotide  (cytosol)
   Genes: gvg:HMPREF0421_20869

2. Nicotinate Phosphoribosyltransferase (rxn31946_c), EC 2.4.2.11
   Nicotinate ribonucleotide + PPi <-> Niacin + PRPP  (cytosol)
   Genes: aaxa:NCTC10138_01451 or gvh:HMPREF9231_0401

3. Nicotinamidase (rxn38280_c), EC 3.5.1.19, 3.5.1.4
   H2O + Nicotinamide <-> NH3 + Niacin  (cytosol)
   Genes: tep:TepRe1_1603

4. Atp:Nicotinamide-Nucleotide Adenylyltransferase, Nucleus (rxn35310_c), EC 2.7.7.1, 2.7.7.18
   ATP + Nicotinate ribonucleotide -> PPi + Deamido-NAD  (cytosol)
   Genes: gvg:HMPREF0421_20862 or mul:MUL_3692

5. Nad(+) Synthase (Glutamine-Hydrolysing) (rxn33083_c), EC 6.3.5.1
   H2O + L-Glutamine + Deamido-NAD + ATP -> NAD + AMP + L-Glutamate + PPi + 2 H+  (cytosol)
   Genes: gvg:HMPREF0421_20632

6. Nicotinate D-ribonucleotide phosphohydrolase (rxn02400_c), EC 3.1.3.5
   H2O + Nicotinate ribonucleotide -> Nicotinate D-ribonucleoside + Phosphate  (cytosol)
   Genes: bih:BIP78_1623

7. Rxnbwi-19.X (rxn38696_c), EC 2.7.1.23
   ATP + NAD <-> NADP + ADP + H+  (cytosol)
   Genes: gvg:HMPREF0421_20594

8. Atp:Nicotinamide-Nucleotide Adenylyltransferase, Nucleus (rxn35311_c), EC 2.7.7.1, 2.7.7.18
   ATP + Nicotinamide ribonucleotide <-> NAD + PPi  (cytosol)
   Genes: gvg:HMPREF0421_20862 or mul:MUL_3692

9. Nicotinamide ribonucleotide phosphohydrolase (rxn30860_c), EC 3.1.3.5
   H2O + Nicotinamide ribonucleotide <-> Phosphate + N-Ribosylnicotinamide  (cytosol)
   Genes: bih:BIP78_1623

10. N-ribosylnicotinamide ribohydrolase (rxn15165_c), EC 3.2.2.-, 3.2.2.1
   N-Ribosylnicotinamide + H2O -> Nicotinamide + beta-D-Ribofuranose + H+  (cytosol)
   Genes: gvg:HMPREF0421_21146 or bbv:HMPREF9228_1466 or gva:HMPREF0424_0577 or gva:HMPREF0424_1044 or gvh:HMPREF9231_1032